Methane metabolism in Lactiplantibacillus plantarum
Subsystem of Lactobacillus plantarum strain P86 (Tjmoutinho/Lactobacillus), a genome-scale metabolic model of Lactiplantibacillus plantarum. It holds 3 reactions and 5 genes.
The model file names no subsystems; reactions are grouped by the subsystem or pathway that their identifiers have in BiGG, VMH, KEGG or MetaCyc, so a group may be only a fragment of its pathway.

1. ATP:D-fructose-6-phosphate 1-phosphotransferase, EC 2.7.1.11
   ATP + D-fructose-6-phosphate <-> ADP + H+ + D-fructose-1,6-bisphosphate  (cytosol)
   Genes: 1590_._333_._peg_._902 or (1590_._333_._peg_._1534 or 1590_._333_._peg_._2325)

2. D-Fructose-1,6-bisphosphate 1-phosphohydrolase, EC 3.1.3.11
   H2O + D-fructose-1,6-bisphosphate -> Phosphate + D-fructose-6-phosphate  (cytosol)
   Genes: 1590_._333_._peg_._664

3. D-fructose-1,6-bisphosphate D-glyceraldehyde-3-phosphate-lyase (glycerone-phosphate-forming), EC 4.1.2.13
   D-fructose-1,6-bisphosphate <-> Glycerone-phosphate + Glyceraldehyde3-phosphate  (cytosol)
   Genes: 1590_._333_._peg_._440

Genes: 1590_._333_._peg_._902, 1590_._333_._peg_._1534, 1590_._333_._peg_._2325, 1590_._333_._peg_._664, 1590_._333_._peg_._440